AGORA2 Escherichia coli KTE35: Squalene and cholesterol synthesis
Organism: Escherichia coli KTE35
4 reactions and 6 genes.

1. Diphosphomevalonate Decarboxylase, Cytosol
   (R)-5-Diphosphomevalonate + ATP → ADP + CO2 + Isopentenyl diphosphate + phosphate  (cytosol)
   Genes: WP_000137657.1
   MetaNetX MNXR68753

2. Isopentenyl-Diphosphate D-Isomerase, EC 5.3.3.2
   Isopentenyl diphosphate ⇌ Dimethylallyl diphosphate  (cytosol)
   Genes: WC3_RS05880 or WP_001192820.1
   Rhea 23287; KEGG R01123; MetaNetX MNXR100796

3. (2E,6E)-farnesyl-diphosphate diphosphate-lyase(alpha-farnesene-forming)
   Farnesyl diphosphate ⇌ alpha-Farnesene + Diphosphate  (cytosol)
   Genes: WP_001333535.1 or WC3_RS18465

4. Mevalonate Kinase (ATP) Cytosol
   ATP + (R)-mevalonate → (R)-5-phosphonatomevalonate(3-) + ADP + H+  (cytosol)
   Genes: WP_001219309.1
   MetaNetX MNXR3507

Genes: WP_000137657.1, WP_001333535.1, WC3_RS18465, WC3_RS05880, WP_001192820.1, WP_001219309.1